Styrene degradation in Escherichia coli 'BL21-Gold(DE3)pLysS AG'
Subsystem of Path2Models BMID000000141637, a genome-scale metabolic model of Escherichia coli 'BL21-Gold(DE3)pLysS AG'. It holds 1 reaction and 1 gene.
The model assigns no subsystems; reactions are grouped by the KEGG pathway of their KEGG reaction, so a group may be only a fragment of its pathway. Arrows are two-way because the pipeline did not curate directions.

1. Phenylacetaldehyde:NAD+ oxidoreductase, EC 1.2.1.39, 1.2.1.5
   H2O + phenylacetaldehyde + NAD(+) <=> 2 H(+) + NADH(2-) + phenylacetate  (intracellular)
   Genes: ECBD_2238